Cyanoamino acid metabolism in Enterococcus faecalis R712
Subsystem of 699186.6 (emmamglass/Bacterial_Pathogens_GENRE_Database), a genome-scale metabolic model of Enterococcus faecalis R712. It holds 3 reactions and 3 genes.
The model file names no subsystems; reactions are grouped by the subsystem or pathway that their identifiers have in BiGG, VMH, KEGG or MetaCyc, so a group may be only a fragment of its pathway.
The model names genes by KEGG entries, such as hpaz:K756_11830. These are probably homologs, not this organism's own genes.

1. (5-Glutamyl)-peptide:amino-acid 5-glutamyltransferase (rxn02791_c), EC 2.3.2.2
   L-3-Cyanoalanine + L-Glutamate <-> gamma-Glutamyl-beta-cyanoalanine + H2O  (cytosol)
   Genes: hpaz:K756_11830

2. (R)-Prunasin beta-D-glucohydrolase (rxn15343_c), EC 3.2.1.118
   H2O + (R)-Prunasin <-> Mandelonitrile + ALPHA-D-GLUCOSE  (cytosol)
   Genes: noa:BKM31_32915 or efi:OG1RF_11009

3. amygdalin beta-glucosidase (rxn15387_c), EC 3.2.1.117
   (R)-Prunasin + ALPHA-D-GLUCOSE <-> (R)-Amygdalin + H2O  (cytosol)
   Genes: noa:BKM31_32915 or efi:OG1RF_11009